Heparan sulfate degradation in Homo sapiens
Subsystem of Recon1 (opencobra/cobratoolbox), a genome-scale metabolic model of Homo sapiens. It holds 27 reactions and 6 genes.

1. Heparan sulfate proteoglycan protease, lysosome (endosome)
   H2O + heparan sulfate proteoglycan → heparan sulfate, free chain + protein-linked serine residue (glycosaminoglycan attachment site)  (lysosome)

2. N-acetylglucosamine-6-sulfatase, lysosomal
   H2O + heparan sulfate, free chain ⇌ H+ + sulfate + heparan sulfate, degradation product 1  (lysosome)
   Genes: GNS

3. Heparan-N-sulfatase, lysosomal
   H2O + heparan sulfate, degradation product 1 → H+ + sulfate + heparan sulfate, degradation product 2  (lysosome)
   Genes: SGSH

4. Heparan-glucosaminide N-acetyltransferase, lysosomal
   Acetyl-CoA [cytosol] + heparan sulfate, degradation product 2 [lysosome] → CoA [cytosol] + H+ [lysosome] + heparan sulfate, degradation product 3 [lysosome]

5. Alpha-N-acetylglucosaminidase, lysosomal
   H2O + heparan sulfate, degradation product 3 → N-acetyl-D-glucosamine + heparan sulfate, degradation product 4  (lysosome)
   Genes: NAGLU

6. Alpha-L-iduronidase, lysosomal
   H2O + heparan sulfate, degradation product 4 → heparan sulfate, degradation product 5 + L-iduronate  (lysosome)
   Genes: IDUA

7. N-acetylglucosamine-6-sulfatase, lysosomal
   H2O + heparan sulfate, degradation product 5 ⇌ H+ + sulfate + heparan sulfate, degradation product 6  (lysosome)
   Genes: GNS

8. Heparan-N-sulfatase, lysosomal
   H2O + heparan sulfate, degradation product 6 → H+ + sulfate + heparan sulfate, degradation product 7  (lysosome)
   Genes: SGSH

9. Heparan-glucosaminide N-acetyltransferase, lysosomal
   Acetyl-CoA [cytosol] + heparan sulfate, degradation product 7 [lysosome] → CoA [cytosol] + H+ [lysosome] + heparan sulfate, degradation product 8 [lysosome]

10. Alpha-N-acetylglucosaminidase, lysosomal
   H2O + heparan sulfate, degradation product 8 → heparan sulfate, degradation product 9 + N-acetyl-D-glucosamine  (lysosome)
   Genes: NAGLU

11. Beta-glucuronidase, lysosomal
   H2O + heparan sulfate, degradation product 9 → D-glucuronate + heparan sulfate, degradation product 10  (lysosome)
   Genes: GUSB

12. N-acetylglucosamine-3-sulfatase, lysosomal
   H2O + heparan sulfate, degradation product 10 ⇌ H+ + sulfate + heparan sulfate, degradation product 11  (lysosome)

13. N-acetylglucosamine-6-sulfatase, lysosomal
   H2O + heparan sulfate, degradation product 11 ⇌ H+ + sulfate + heparan sulfate, degradation product 12  (lysosome)
   Genes: GNS

14. Heparan-N-sulfatase, lysosomal
   H2O + heparan sulfate, degradation product 12 → H+ + sulfate + heparan sulfate, degradation product 13  (lysosome)
   Genes: SGSH

15. Heparan-glucosaminide N-acetyltransferase, lysosomal
   Acetyl-CoA [cytosol] + heparan sulfate, degradation product 13 [lysosome] → CoA [cytosol] + H+ [lysosome] + heparan sulfate, degradation product 14 [lysosome]

16. Alpha-N-acetylglucosaminidase, lysosomal
   H2O + heparan sulfate, degradation product 14 → N-acetyl-D-glucosamine + heparan sulfate, degradation product 15  (lysosome)
   Genes: NAGLU

17. Iduronate-2-sulfatase, lysosomal
   H2O + heparan sulfate, degradation product 15 → H+ + sulfate + heparan sulfate, degradation product 16  (lysosome)
   Genes: (IDS) or (IDS)

18. Alpha-L-iduronidase, lysosomal
   H2O + heparan sulfate, degradation product 16 → L-iduronate + heparan sulfate, degradation product 17  (lysosome)
   Genes: IDUA

19. N-acetylglucosamine-3-sulfatase, lysosomal
   H2O + heparan sulfate, degradation product 17 ⇌ H+ + sulfate + heparan sulfate, degradation product 18  (lysosome)

20. Heparan-N-sulfatase, lysosomal
   H2O + heparan sulfate, degradation product 18 → H+ + sulfate + heparan sulfate, degradation product 19  (lysosome)
   Genes: SGSH

21. Heparan-glucosaminide N-acetyltransferase, lysosomal
   Acetyl-CoA [cytosol] + heparan sulfate, degradation product 19 [lysosome] → CoA [cytosol] + H+ [lysosome] + heparan sulfate, degradation product 20 [lysosome]

22. Alpha-N-acetylglucosaminidase, lysosomal
   H2O + heparan sulfate, degradation product 20 → N-acetyl-D-glucosamine + IdoA2S-beta-1,4-GlcNAc(3S)-alpha-1,4-GlcA-beta-1,3-Gal-beta-1,3-Gal-beta-1,4-Xylose  (lysosome)
   Genes: NAGLU

23. Iduronate-2-sulfatase, lysosomal
   H2O + IdoA2S-beta-1,4-GlcNAc(3S)-alpha-1,4-GlcA-beta-1,3-Gal-beta-1,3-Gal-beta-1,4-Xylose → H+ + sulfate + IdoA-beta-1,4-GlcNAc(3S)-alpha-1,4-GlcA-beta-1,3-Gal-beta-1,3-Gal-beta-1,4-Xylose  (lysosome)
   Genes: (IDS) or (IDS)

24. Alpha-L-iduronidase, lysosomal
   H2O + IdoA-beta-1,4-GlcNAc(3S)-alpha-1,4-GlcA-beta-1,3-Gal-beta-1,3-Gal-beta-1,4-Xylose → L-iduronate + GlcNAc(3S)-alpha-1,4-GlcA-beta-1,3-Gal-beta-1,3-Gal-beta-1,4-Xylose  (lysosome)
   Genes: IDUA

25. N-acetylglucosamine-3-sulfatase, lysosomal
   H2O + GlcNAc(3S)-alpha-1,4-GlcA-beta-1,3-Gal-beta-1,3-Gal-beta-1,4-Xylose ⇌ H+ + sulfate + GlcNAc-GlcA-(Gal)2-Xyl  (lysosome)

26. Alpha-N-acetylglucosaminidase, lysosomal
   H2O + GlcNAc-GlcA-(Gal)2-Xyl → N-acetyl-D-glucosamine + GlcA-beta-1,3-Gal-beta-1,3-Gal-beta-1,4-Xylose  (lysosome)
   Genes: NAGLU

27. Degradation of proteoglycan linkage region, lysosomal
   3 H2O + GlcA-beta-1,3-Gal-beta-1,3-Gal-beta-1,4-Xylose → 2 D-galactose + D-glucuronate + aldehydo-D-xylose  (lysosome)

Genes: GNS, GUSB, IDS, IDUA, NAGLU, SGSH